4-nitrophenol degradation I in an organism or community that the file does not name
Subsystem of BL7 (wtscott31/megasphaera-mjr8396c-gem), a genome-scale metabolic model of an organism or community that the file does not name. It holds 4 reactions and 2 genes.

- H2O + NAD + 4-Hydroxymuconic semialdehyde => 2 H+ + NADH + Maleylacetate in the cytosol. 4-Hydroxymuconic-semialdehyde:NAD+ oxidoreductase (EC 1.2.1.61), encoded by APHX01000023_1_130 or APHX01000023_1_75. KEGG R05236; MetaNetX MNXR109412.
- H+ + NADH + Maleylacetate => NAD + 3-Oxoadipate in the cytosol. 3-oxoadipate:NAD+ oxidoreductase (EC 1.3.1.32), encoded by APHX01000023_1_130 or APHX01000023_1_75. KEGG R02988; MetaNetX MNXR107871.
- H+ + NADPH + Maleylacetate => NADP + 3-Oxoadipate in the cytosol. 3-oxoadipate:NADP+ oxidoreductase (EC 1.3.1.32), encoded by APHX01000023_1_130 or APHX01000023_1_75. KEGG R02989; MetaNetX MNXR107872.
- H+ + NADH + 5-Methylmaleylacetate => NAD + 2-Methyl-3-oxoadipate in the cytosol. maleylacetate reductase (EC 1.3.1.32), encoded by APHX01000023_1_130 or APHX01000023_1_75.